Fatty acid biosynthesis in Saccharomyces cerevisiae S288C
Subsystem of RBA model of TFA model of The Consensus Genome-Scale Metabolic Model of Yeast (SchubertP/DeleteriousGenes), a genome-scale metabolic model of Saccharomyces cerevisiae S288C. It holds 79 reactions and 14 genes.

reaction | equation | compartment | EC | gene rule | PMID
acetyl-CoA carboxylase, reaction | acetyl-CoA + ATP + bicarbonate => ADP + H+ + malonyl-CoA + phosphate + flux forward coupling for R_ACCOAC + fwd efficiency ACCOAC_enzyme | cytoplasm | 6.3.4.14 | BPL1 and ACC1 | -
fatty-acyl-CoA synthase (n-C16:0CoA) | acetyl-CoA + 21 H+ + 7 malonyl-CoA + 14 NADPH => 7 carbon dioxide + 7 coenzyme A + 7 H2O + 14 NADP(+) + palmitoyl-CoA + flux forward coupling for R_r_2140 + fwd efficiency r_2140_enzyme | cytoplasm | 2.3.1.86 | FAS1 and FAS2 | 22345606
fatty-acyl-CoA synthase (n-C18:0CoA) | acetyl-CoA + 24 H+ + 8 malonyl-CoA + 16 NADPH => 8 carbon dioxide + 8 coenzyme A + 8 H2O + 16 NADP(+) + stearoyl-CoA + flux forward coupling for R_r_2141 + fwd efficiency r_2141_enzyme | cytoplasm | 2.3.1.86 | FAS1 and FAS2 | 22345606
acetyl-Coa carboxylase | acetyl-CoA [mitochondrion] + ATP [mitochondrion] + bicarbonate [mitochondrion] => ADP [mitochondrion] + H+ [mitochondrion] + malonyl-CoA [mitochondrion] + phosphate [mitochondrion] + flux forward coupling for R_ACCOACrm [cytoplasm] + fwd efficiency ACCOACrm_enzyme [cytoplasm] | several | 6.3.4.14, 6.4.1.2 | HFA1 | 14761959
malonyl-CoA-ACP transacylase | H+ [mitochondrion] + malonyl-CoA [mitochondrion] + ACP1 [mitochondrion] + rev efficiency MCOATAm_enzyme [cytoplasm] <=> carboxyacetyl-ACP [mitochondrion] + coenzyme A [mitochondrion] + fwd efficiency MCOATAm_enzyme [cytoplasm] | several | 2.3.1.39 | MCT1 | 15387819
B-ketoacyl-ACP synthase (acetoacetyl-ACP) | acetyl-ACP [mitochondrion] + carboxyacetyl-ACP [mitochondrion] => carbon dioxide [mitochondrion] + ACP1 [mitochondrion] + acetoacetyl-ACP [mitochondrion] + fwd efficiency 3OAS40_m_enzyme [cytoplasm] | several | 2.3.1.41 | CEM1 | 8412701
acetyl-CoA ACP transacylase | acetyl-CoA + ACP1 <=> acetyl-ACP + coenzyme A | mitochondrion | 2.3.1.-, 2.3.1.179, 2.3.1.180 | - | 15387819
3-oxoacyl-ACP reductase (3-hydroxybutanoyl-ACP) | H+ [mitochondrion] + NADPH [mitochondrion] + acetoacetyl-ACP [mitochondrion] => NADP(+) [mitochondrion] + 3-hydroxybutanoyl-ACP [mitochondrion] + fwd efficiency 3OAR40_m_enzyme [cytoplasm] | several | 1.1.1.100 | OAR1 | 9388293
3-hydroxyacyl-thioester dehydratase (trans-but-2-enoyl-ACP) | 3-hydroxybutanoyl-ACP [mitochondrion] + rev efficiency r_2148_enzyme [cytoplasm] <=> H2O [mitochondrion] + trans-but-2-enoyl-ACP [mitochondrion] + fwd efficiency r_2148_enzyme [cytoplasm] | several | 4.2.1.- | HTD2 | 15387819
B-ketoacyl-ACP synthase (3-oxo-hexanoyl-ACP) | carboxyacetyl-ACP [mitochondrion] + butanoyl-ACP [mitochondrion] => carbon dioxide [mitochondrion] + ACP1 [mitochondrion] + 3-oxo-hexanoyl-ACP [mitochondrion] + fwd efficiency r_2143_enzyme [cytoplasm] | several | 2.3.1.41 | CEM1 | 8412701
3-oxoacyl-ACP reductase (3-hydroxyhexanoyl-ACP) | H+ [mitochondrion] + NADPH [mitochondrion] + 3-oxo-hexanoyl-ACP [mitochondrion] => NADP(+) [mitochondrion] + 3-hydroxyhexanoyl-ACP [mitochondrion] + fwd efficiency 3OAR60_m_enzyme [cytoplasm] | several | 1.1.1.100 | OAR1 | 9388293
3-hydroxyacyl-thioester dehydratase (trans-hex-2-enoyl-ACP) | 3-hydroxyhexanoyl-ACP [mitochondrion] + rev efficiency 3HAD61_m_enzyme [cytoplasm] <=> H2O [mitochondrion] + trans-hex-2-enoyl-ACP [mitochondrion] + fwd efficiency 3HAD61_m_enzyme [cytoplasm] | several | 4.2.1.- | HTD2 | 15387819
B-ketoacyl-ACP synthase (3-oxo-octanoyl-ACP) | carboxyacetyl-ACP [mitochondrion] + hexanoyl-ACP [mitochondrion] => carbon dioxide [mitochondrion] + ACP1 [mitochondrion] + 3-oxo-octanoyl-ACP [mitochondrion] + fwd efficiency r_2144_enzyme [cytoplasm] | several | 2.3.1.41 | CEM1 | 8412701
3-oxoacyl-ACP reductase (3-hydroxyoctanoyl-ACP) | H+ [mitochondrion] + NADPH [mitochondrion] + 3-oxo-octanoyl-ACP [mitochondrion] => NADP(+) [mitochondrion] + 3-hydroxyoctanoyl-ACP [mitochondrion] + fwd efficiency r_2147_enzyme [cytoplasm] | several | 1.1.1.100 | OAR1 | 9388293
3-hydroxyacyl-thioester dehydratase (trans-oct-2-enoyl-ACP) | 3-hydroxyoctanoyl-ACP [mitochondrion] + rev efficiency r_2150_enzyme [cytoplasm] <=> H2O [mitochondrion] + trans-oct-2-enoyl-ACP [mitochondrion] + fwd efficiency r_2150_enzyme [cytoplasm] | several | 4.2.1.- | HTD2 | 15387819
fatty-acid--CoA ligase (dodecanoate) | ATP [peroxisome] + coenzyme A [peroxisome] + laurate [peroxisome] + rev efficiency FACOAL120p_enzyme [cytoplasm] <=> AMP [peroxisome] + diphosphate [peroxisome] + lauroyl-CoA [peroxisome] + fwd efficiency FACOAL120p_enzyme [cytoplasm] | several | 6.2.1.3 | FAA2 | -
fatty-acid--CoA ligase (tetradecanoate) | ATP [peroxisome] + coenzyme A [peroxisome] + myristate [peroxisome] + rev efficiency FACOAL140p_enzyme [cytoplasm] <=> AMP [peroxisome] + diphosphate [peroxisome] + myristoyl-CoA [peroxisome] + fwd efficiency FACOAL140p_enzyme [cytoplasm] | several | 6.2.1.3 | FAA2 | -
fatty-acid--CoA ligase (hexadecenoate), peroxisome | ATP [peroxisome] + coenzyme A [peroxisome] + palmitoleate [peroxisome] + rev efficiency FACOAL161p_enzyme [cytoplasm] <=> AMP [peroxisome] + diphosphate [peroxisome] + palmitoleoyl-CoA(4-) [peroxisome] + fwd efficiency FACOAL161p_enzyme [cytoplasm] | several | 6.2.1.3 | FAA2 | 22345606
fatty-acid--CoA ligase (dodecanoate), ER membrane | coenzyme A [endoplasmic reticulum membrane] + ATP [endoplasmic reticulum membrane] + laurate [endoplasmic reticulum membrane] + rev efficiency r_2194_enzyme [cytoplasm] <=> lauroyl-CoA [endoplasmic reticulum membrane] + AMP [endoplasmic reticulum membrane] + diphosphate [endoplasmic reticulum membrane] + fwd efficiency r_2194_enzyme [cytoplasm] | several | 6.2.1.3 | FAA1 | 22345606
fatty-acid--CoA ligase (dodecanoate), lipid particle | coenzyme A [lipid particle] + ATP [lipid particle] + laurate [lipid particle] + rev efficiency r_2200_enzyme [cytoplasm] <=> diphosphate [lipid particle] + AMP [lipid particle] + lauroyl-CoA [lipid particle] + fwd efficiency r_2200_enzyme [cytoplasm] | several | 6.2.1.3 | FAA1 | 22345606
fatty-acid--CoA ligase (arachidate), cell envelope | ATP [cell envelope] + coenzyme A [cell envelope] + arachidate [cell envelope] + rev efficiency r_2209_enzyme [cytoplasm] <=> AMP [cell envelope] + diphosphate [cell envelope] + icosanoyl-CoA [cell envelope] + fwd efficiency r_2209_enzyme [cytoplasm] | several | 6.2.1.3 | FAA3 | 22345606
fatty-acid--CoA ligase (behenate), cell envelope | ATP [cell envelope] + coenzyme A [cell envelope] + behenate [cell envelope] + rev efficiency r_2210_enzyme [cytoplasm] <=> AMP [cell envelope] + diphosphate [cell envelope] + docosanoyl-CoA [cell envelope] + fwd efficiency r_2210_enzyme [cytoplasm] | several | 6.2.1.3 | FAA3 | 22345606
fatty-acid--CoA ligase (cerotic acid), cell envelope | ATP [cell envelope] + coenzyme A [cell envelope] + cerotic acid [cell envelope] + rev efficiency r_2212_enzyme [cytoplasm] <=> AMP [cell envelope] + diphosphate [cell envelope] + hexacosanoyl-CoA [cell envelope] + fwd efficiency r_2212_enzyme [cytoplasm] | several | 6.2.1.3 | FAA3 | 22345606
fatty-acid--CoA ligase (behenate), ER membrane | coenzyme A [endoplasmic reticulum membrane] + ATP [endoplasmic reticulum membrane] + behenate [endoplasmic reticulum membrane] + rev efficiency r_2213_enzyme [cytoplasm] <=> docosanoyl-CoA [endoplasmic reticulum membrane] + AMP [endoplasmic reticulum membrane] + diphosphate [endoplasmic reticulum membrane] + fwd efficiency r_2213_enzyme [cytoplasm] | several | - | FAT1 | 22345606
fatty-acid--CoA ligase (cerotic acid), ER membrane | coenzyme A [endoplasmic reticulum membrane] + ATP [endoplasmic reticulum membrane] + cerotic acid [endoplasmic reticulum membrane] + rev efficiency r_2215_enzyme [cytoplasm] <=> hexacosanoyl-CoA [endoplasmic reticulum membrane] + AMP [endoplasmic reticulum membrane] + diphosphate [endoplasmic reticulum membrane] + fwd efficiency r_2215_enzyme [cytoplasm] | several | - | FAT1 | 22345606
fatty-acid--CoA ligase (behenate), lipid particle | coenzyme A [lipid particle] + ATP [lipid particle] + behenate [lipid particle] + rev efficiency r_2216_enzyme [cytoplasm] <=> diphosphate [lipid particle] + AMP [lipid particle] + docosanoyl-CoA [lipid particle] + fwd efficiency r_2216_enzyme [cytoplasm] | several | - | FAT1 | 22345606
fatty-acid--CoA ligase (cerotic acid), lipid particle | coenzyme A [lipid particle] + ATP [lipid particle] + cerotic acid [lipid particle] + rev efficiency r_2218_enzyme [cytoplasm] <=> diphosphate [lipid particle] + AMP [lipid particle] + hexacosanoyl-CoA [lipid particle] + fwd efficiency r_2218_enzyme [cytoplasm] | several | - | FAT1 | 22345606
long-chain-fatty-acid---CoA ligase (iso1) | ATP + coenzyme A + (9Z,12Z)-octadecadienoate => AMP + diphosphate + trans-2,cis-9-octadecadienoyl-CoA + fwd efficiency FACOAL1821_iso1_enzyme | cytoplasm | 6.2.1.3 | FAA2 | -
long-chain-fatty-acid---CoA ligase (iso2) | ATP + coenzyme A + (9Z,12Z)-octadecadienoate => AMP + diphosphate + trans-2,cis-9-octadecadienoyl-CoA + fwd efficiency FACOAL1821_iso2_enzyme | cytoplasm | 6.2.1.3 | FAA3 | -
long-chain-fatty-acid---CoA ligase (iso3) | ATP + coenzyme A + (9Z,12Z)-octadecadienoate => AMP + diphosphate + trans-2,cis-9-octadecadienoyl-CoA + fwd efficiency FACOAL1821_iso3_enzyme | cytoplasm | 6.2.1.3 | FAA4 | -
long-chain-fatty-acid---CoA ligase (iso4) | ATP + coenzyme A + (9Z,12Z)-octadecadienoate => AMP + diphosphate + trans-2,cis-9-octadecadienoyl-CoA + fwd efficiency FACOAL1821_iso4_enzyme | cytoplasm | 6.2.1.3 | FAA1 | -
fatty-acid--CoA ligase (tetradecanoate), ER membrane (iso1) | coenzyme A [endoplasmic reticulum membrane] + ATP [endoplasmic reticulum membrane] + myristate [endoplasmic reticulum membrane] + rev efficiency r_2195_iso1_enzyme [cytoplasm] <=> myristoyl-CoA [endoplasmic reticulum membrane] + AMP [endoplasmic reticulum membrane] + diphosphate [endoplasmic reticulum membrane] + fwd efficiency r_2195_iso1_enzyme [cytoplasm] | several | 6.2.1.3 | FAA4 | 22345606
fatty-acid--CoA ligase (tetradecanoate), ER membrane (iso2) | coenzyme A [endoplasmic reticulum membrane] + ATP [endoplasmic reticulum membrane] + myristate [endoplasmic reticulum membrane] + rev efficiency r_2195_iso2_enzyme [cytoplasm] <=> myristoyl-CoA [endoplasmic reticulum membrane] + AMP [endoplasmic reticulum membrane] + diphosphate [endoplasmic reticulum membrane] + fwd efficiency r_2195_iso2_enzyme [cytoplasm] | several | 6.2.1.3 | FAA1 | 22345606
fatty-acid--CoA ligase (hexadecenoate), ER membrane (iso1) | coenzyme A [endoplasmic reticulum membrane] + ATP [endoplasmic reticulum membrane] + palmitoleate [endoplasmic reticulum membrane] + rev efficiency r_2197_iso1_enzyme [cytoplasm] <=> palmitoleoyl-CoA(4-) [endoplasmic reticulum membrane] + AMP [endoplasmic reticulum membrane] + diphosphate [endoplasmic reticulum membrane] + fwd efficiency r_2197_iso1_enzyme [cytoplasm] | several | 6.2.1.3 | FAA4 | 22345606
fatty-acid--CoA ligase (hexadecenoate), ER membrane (iso2) | coenzyme A [endoplasmic reticulum membrane] + ATP [endoplasmic reticulum membrane] + palmitoleate [endoplasmic reticulum membrane] + rev efficiency r_2197_iso2_enzyme [cytoplasm] <=> palmitoleoyl-CoA(4-) [endoplasmic reticulum membrane] + AMP [endoplasmic reticulum membrane] + diphosphate [endoplasmic reticulum membrane] + fwd efficiency r_2197_iso2_enzyme [cytoplasm] | several | 6.2.1.3 | FAA1 | 22345606
fatty-acid--CoA ligase (tetradecanoate), lipid particle (iso1) | coenzyme A [lipid particle] + ATP [lipid particle] + myristate [lipid particle] + rev efficiency r_2201_iso1_enzyme [cytoplasm] <=> diphosphate [lipid particle] + AMP [lipid particle] + myristoyl-CoA [lipid particle] + fwd efficiency r_2201_iso1_enzyme [cytoplasm] | several | 6.2.1.3 | FAA4 | 22345606
fatty-acid--CoA ligase (tetradecanoate), lipid particle (iso2) | coenzyme A [lipid particle] + ATP [lipid particle] + myristate [lipid particle] + rev efficiency r_2201_iso2_enzyme [cytoplasm] <=> diphosphate [lipid particle] + AMP [lipid particle] + myristoyl-CoA [lipid particle] + fwd efficiency r_2201_iso2_enzyme [cytoplasm] | several | 6.2.1.3 | FAA1 | 22345606
fatty-acid--CoA ligase (hexadecenoate), lipid particle (iso1) | coenzyme A [lipid particle] + ATP [lipid particle] + palmitoleate [lipid particle] + rev efficiency r_2203_iso1_enzyme [cytoplasm] <=> diphosphate [lipid particle] + AMP [lipid particle] + palmitoleoyl-CoA(4-) [lipid particle] + fwd efficiency r_2203_iso1_enzyme [cytoplasm] | several | 6.2.1.3 | FAA4 | 22345606
fatty-acid--CoA ligase (hexadecenoate), lipid particle (iso2) | coenzyme A [lipid particle] + ATP [lipid particle] + palmitoleate [lipid particle] + rev efficiency r_2203_iso2_enzyme [cytoplasm] <=> diphosphate [lipid particle] + AMP [lipid particle] + palmitoleoyl-CoA(4-) [lipid particle] + fwd efficiency r_2203_iso2_enzyme [cytoplasm] | several | 6.2.1.3 | FAA1 | 22345606
fatty-acid--CoA ligase (hexadecanoate) | ATP [peroxisome] + coenzyme A [peroxisome] + palmitate [peroxisome] => AMP [peroxisome] + diphosphate [peroxisome] + palmitoyl-CoA [peroxisome] + flux forward coupling for R_FACOAL160p [cytoplasm] + fwd efficiency FACOAL160p_enzyme [cytoplasm] | several | 6.2.1.3 | FAA2 | -
fatty-acid--CoA ligase (hexadecanoate) (rev) | AMP [peroxisome] + diphosphate [peroxisome] + palmitoyl-CoA [peroxisome] => ATP [peroxisome] + coenzyme A [peroxisome] + palmitate [peroxisome] + flux reverse coupling for R_FACOAL160p [cytoplasm] + rev efficiency FACOAL160p_enzyme [cytoplasm] | several | 6.2.1.3 | FAA2 | -
fatty-acid--CoA ligase (octanoate) | ATP [peroxisome] + coenzyme A [peroxisome] + octanoate [peroxisome] => AMP [peroxisome] + diphosphate [peroxisome] + octanoyl-CoA [peroxisome] + flux forward coupling for R_FACOAL80p [cytoplasm] + fwd efficiency FACOAL80p_enzyme [cytoplasm] | several | 6.2.1.3 | FAA2 | -
fatty-acid--CoA ligase (octanoate) (rev) | AMP [peroxisome] + diphosphate [peroxisome] + octanoyl-CoA [peroxisome] => ATP [peroxisome] + coenzyme A [peroxisome] + octanoate [peroxisome] + flux reverse coupling for R_FACOAL80p [cytoplasm] + rev efficiency FACOAL80p_enzyme [cytoplasm] | several | 6.2.1.3 | FAA2 | -
fatty-acid--CoA ligase (decanoate) | ATP [peroxisome] + coenzyme A [peroxisome] + decanoate [peroxisome] => AMP [peroxisome] + decanoyl-CoA [peroxisome] + diphosphate [peroxisome] + flux forward coupling for R_r_0399 [cytoplasm] + fwd efficiency r_0399_enzyme [cytoplasm] | several | 6.2.1.3 | FAA2 | -
fatty-acid--CoA ligase (decanoate) (rev) | AMP [peroxisome] + decanoyl-CoA [peroxisome] + diphosphate [peroxisome] => ATP [peroxisome] + coenzyme A [peroxisome] + decanoate [peroxisome] + flux reverse coupling for R_r_0399 [cytoplasm] + rev efficiency r_0399_enzyme [cytoplasm] | several | 6.2.1.3 | FAA2 | -
fatty-acid--CoA ligase (octadecanoate), peroxisome | ATP [peroxisome] + coenzyme A [peroxisome] + stearate [peroxisome] => AMP [peroxisome] + diphosphate [peroxisome] + stearoyl-CoA [peroxisome] + flux forward coupling for R_r_2207 [cytoplasm] + fwd efficiency r_2207_enzyme [cytoplasm] | several | 6.2.1.3 | FAA2 | 22345606
fatty-acid--CoA ligase (octadecanoate), peroxisome (rev) | AMP [peroxisome] + diphosphate [peroxisome] + stearoyl-CoA [peroxisome] => ATP [peroxisome] + coenzyme A [peroxisome] + stearate [peroxisome] + flux reverse coupling for R_r_2207 [cytoplasm] + rev efficiency r_2207_enzyme [cytoplasm] | several | 6.2.1.3 | FAA2 | 22345606
fatty-acid--CoA ligase (octadecenoate), peroxisome | ATP [peroxisome] + coenzyme A [peroxisome] + oleate [peroxisome] => AMP [peroxisome] + diphosphate [peroxisome] + oleoyl-CoA [peroxisome] + flux forward coupling for R_r_2208 [cytoplasm] + fwd efficiency r_2208_enzyme [cytoplasm] | several | 6.2.1.3 | FAA2 | 22345606
fatty-acid--CoA ligase (octadecenoate), peroxisome (rev) | AMP [peroxisome] + diphosphate [peroxisome] + oleoyl-CoA [peroxisome] => ATP [peroxisome] + coenzyme A [peroxisome] + oleate [peroxisome] + flux reverse coupling for R_r_2208 [cytoplasm] + rev efficiency r_2208_enzyme [cytoplasm] | several | 6.2.1.3 | FAA2 | 22345606
fatty-acid--CoA ligase (lignoceric acid), cell envelope | ATP [cell envelope] + coenzyme A [cell envelope] + lignoceric acid [cell envelope] => AMP [cell envelope] + diphosphate [cell envelope] + tetracosanoyl-CoA [cell envelope] + flux forward coupling for R_r_2211 [cytoplasm] + fwd efficiency r_2211_enzyme [cytoplasm] | several | 6.2.1.3 | FAA3 | 22345606
fatty-acid--CoA ligase (lignoceric acid), cell envelope (rev) | AMP [cell envelope] + diphosphate [cell envelope] + tetracosanoyl-CoA [cell envelope] => ATP [cell envelope] + coenzyme A [cell envelope] + lignoceric acid [cell envelope] + flux reverse coupling for R_r_2211 [cytoplasm] + rev efficiency r_2211_enzyme [cytoplasm] | several | 6.2.1.3 | FAA3 | 22345606
fatty-acid--CoA ligase (lignoceric acid), ER membrane | coenzyme A [endoplasmic reticulum membrane] + ATP [endoplasmic reticulum membrane] + lignoceric acid [endoplasmic reticulum membrane] => tetracosanoyl-CoA [endoplasmic reticulum membrane] + AMP [endoplasmic reticulum membrane] + diphosphate [endoplasmic reticulum membrane] + flux forward coupling for R_r_2214 [cytoplasm] + fwd efficiency r_2214_enzyme [cytoplasm] | several | - | FAT1 | 22345606
fatty-acid--CoA ligase (lignoceric acid), ER membrane (rev) | tetracosanoyl-CoA [endoplasmic reticulum membrane] + AMP [endoplasmic reticulum membrane] + diphosphate [endoplasmic reticulum membrane] => coenzyme A [endoplasmic reticulum membrane] + ATP [endoplasmic reticulum membrane] + lignoceric acid [endoplasmic reticulum membrane] + flux reverse coupling for R_r_2214 [cytoplasm] + rev efficiency r_2214_enzyme [cytoplasm] | several | - | FAT1 | 22345606
fatty-acid--CoA ligase (lignoceric acid), lipid particle | coenzyme A [lipid particle] + ATP [lipid particle] + lignoceric acid [lipid particle] => diphosphate [lipid particle] + AMP [lipid particle] + tetracosanoyl-CoA [lipid particle] + flux forward coupling for R_r_2217 [cytoplasm] + fwd efficiency r_2217_enzyme [cytoplasm] | several | - | FAT1 | 22345606
fatty-acid--CoA ligase (lignoceric acid), lipid particle (rev) | diphosphate [lipid particle] + AMP [lipid particle] + tetracosanoyl-CoA [lipid particle] => coenzyme A [lipid particle] + ATP [lipid particle] + lignoceric acid [lipid particle] + flux reverse coupling for R_r_2217 [cytoplasm] + rev efficiency r_2217_enzyme [cytoplasm] | several | - | FAT1 | 22345606
fatty-acid--CoA ligase (hexadecanoate), ER membrane (iso1) | coenzyme A [endoplasmic reticulum membrane] + ATP [endoplasmic reticulum membrane] + palmitate [endoplasmic reticulum membrane] => palmitoyl-CoA [endoplasmic reticulum membrane] + AMP [endoplasmic reticulum membrane] + diphosphate [endoplasmic reticulum membrane] + flux forward coupling for R_r_2196 [cytoplasm] + fwd efficiency r_2196_iso1_enzyme [cytoplasm] | several | 6.2.1.3 | FAA4 | 22345606
fatty-acid--CoA ligase (hexadecanoate), ER membrane (rev) (iso1) | palmitoyl-CoA [endoplasmic reticulum membrane] + AMP [endoplasmic reticulum membrane] + diphosphate [endoplasmic reticulum membrane] => coenzyme A [endoplasmic reticulum membrane] + ATP [endoplasmic reticulum membrane] + palmitate [endoplasmic reticulum membrane] + flux reverse coupling for R_r_2196 [cytoplasm] + rev efficiency r_2196_iso1_enzyme [cytoplasm] | several | 6.2.1.3 | FAA4 | 22345606
fatty-acid--CoA ligase (hexadecanoate), ER membrane (iso2) | coenzyme A [endoplasmic reticulum membrane] + ATP [endoplasmic reticulum membrane] + palmitate [endoplasmic reticulum membrane] => palmitoyl-CoA [endoplasmic reticulum membrane] + AMP [endoplasmic reticulum membrane] + diphosphate [endoplasmic reticulum membrane] + flux forward coupling for R_r_2196 [cytoplasm] + fwd efficiency r_2196_iso2_enzyme [cytoplasm] | several | 6.2.1.3 | FAA1 | 22345606
fatty-acid--CoA ligase (hexadecanoate), ER membrane (rev) (iso2) | palmitoyl-CoA [endoplasmic reticulum membrane] + AMP [endoplasmic reticulum membrane] + diphosphate [endoplasmic reticulum membrane] => coenzyme A [endoplasmic reticulum membrane] + ATP [endoplasmic reticulum membrane] + palmitate [endoplasmic reticulum membrane] + flux reverse coupling for R_r_2196 [cytoplasm] + rev efficiency r_2196_iso2_enzyme [cytoplasm] | several | 6.2.1.3 | FAA1 | 22345606
fatty-acid--CoA ligase (octadecanoate), ER membrane (iso1) | coenzyme A [endoplasmic reticulum membrane] + ATP [endoplasmic reticulum membrane] + stearate [endoplasmic reticulum membrane] => stearoyl-CoA [endoplasmic reticulum membrane] + AMP [endoplasmic reticulum membrane] + diphosphate [endoplasmic reticulum membrane] + flux forward coupling for R_r_2198 [cytoplasm] + fwd efficiency r_2198_iso1_enzyme [cytoplasm] | several | 6.2.1.3 | FAA4 | 22345606
fatty-acid--CoA ligase (octadecanoate), ER membrane (rev) (iso1) | stearoyl-CoA [endoplasmic reticulum membrane] + AMP [endoplasmic reticulum membrane] + diphosphate [endoplasmic reticulum membrane] => coenzyme A [endoplasmic reticulum membrane] + ATP [endoplasmic reticulum membrane] + stearate [endoplasmic reticulum membrane] + flux reverse coupling for R_r_2198 [cytoplasm] + rev efficiency r_2198_iso1_enzyme [cytoplasm] | several | 6.2.1.3 | FAA4 | 22345606
fatty-acid--CoA ligase (octadecanoate), ER membrane (iso2) | coenzyme A [endoplasmic reticulum membrane] + ATP [endoplasmic reticulum membrane] + stearate [endoplasmic reticulum membrane] => stearoyl-CoA [endoplasmic reticulum membrane] + AMP [endoplasmic reticulum membrane] + diphosphate [endoplasmic reticulum membrane] + flux forward coupling for R_r_2198 [cytoplasm] + fwd efficiency r_2198_iso2_enzyme [cytoplasm] | several | 6.2.1.3 | FAA1 | 22345606
fatty-acid--CoA ligase (octadecanoate), ER membrane (rev) (iso2) | stearoyl-CoA [endoplasmic reticulum membrane] + AMP [endoplasmic reticulum membrane] + diphosphate [endoplasmic reticulum membrane] => coenzyme A [endoplasmic reticulum membrane] + ATP [endoplasmic reticulum membrane] + stearate [endoplasmic reticulum membrane] + flux reverse coupling for R_r_2198 [cytoplasm] + rev efficiency r_2198_iso2_enzyme [cytoplasm] | several | 6.2.1.3 | FAA1 | 22345606
fatty-acid--CoA ligase (octadecenoate), ER membrane (iso1) | coenzyme A [endoplasmic reticulum membrane] + ATP [endoplasmic reticulum membrane] + oleate [endoplasmic reticulum membrane] => oleoyl-CoA [endoplasmic reticulum membrane] + AMP [endoplasmic reticulum membrane] + diphosphate [endoplasmic reticulum membrane] + flux forward coupling for R_r_2199 [cytoplasm] + fwd efficiency r_2199_iso1_enzyme [cytoplasm] | several | 6.2.1.3 | FAA4 | 22345606
fatty-acid--CoA ligase (octadecenoate), ER membrane (rev) (iso1) | oleoyl-CoA [endoplasmic reticulum membrane] + AMP [endoplasmic reticulum membrane] + diphosphate [endoplasmic reticulum membrane] => coenzyme A [endoplasmic reticulum membrane] + ATP [endoplasmic reticulum membrane] + oleate [endoplasmic reticulum membrane] + flux reverse coupling for R_r_2199 [cytoplasm] + rev efficiency r_2199_iso1_enzyme [cytoplasm] | several | 6.2.1.3 | FAA4 | 22345606
fatty-acid--CoA ligase (octadecenoate), ER membrane (iso2) | coenzyme A [endoplasmic reticulum membrane] + ATP [endoplasmic reticulum membrane] + oleate [endoplasmic reticulum membrane] => oleoyl-CoA [endoplasmic reticulum membrane] + AMP [endoplasmic reticulum membrane] + diphosphate [endoplasmic reticulum membrane] + flux forward coupling for R_r_2199 [cytoplasm] + fwd efficiency r_2199_iso2_enzyme [cytoplasm] | several | 6.2.1.3 | FAA1 | 22345606
fatty-acid--CoA ligase (octadecenoate), ER membrane (rev) (iso2) | oleoyl-CoA [endoplasmic reticulum membrane] + AMP [endoplasmic reticulum membrane] + diphosphate [endoplasmic reticulum membrane] => coenzyme A [endoplasmic reticulum membrane] + ATP [endoplasmic reticulum membrane] + oleate [endoplasmic reticulum membrane] + flux reverse coupling for R_r_2199 [cytoplasm] + rev efficiency r_2199_iso2_enzyme [cytoplasm] | several | 6.2.1.3 | FAA1 | 22345606
fatty-acid--CoA ligase (hexadecanoate), lipid particle (iso1) | coenzyme A [lipid particle] + ATP [lipid particle] + palmitate [lipid particle] => diphosphate [lipid particle] + AMP [lipid particle] + palmitoyl-CoA [lipid particle] + flux forward coupling for R_r_2202 [cytoplasm] + fwd efficiency r_2202_iso1_enzyme [cytoplasm] | several | 6.2.1.3 | FAA4 | 22345606
fatty-acid--CoA ligase (hexadecanoate), lipid particle (rev) (iso1) | diphosphate [lipid particle] + AMP [lipid particle] + palmitoyl-CoA [lipid particle] => coenzyme A [lipid particle] + ATP [lipid particle] + palmitate [lipid particle] + flux reverse coupling for R_r_2202 [cytoplasm] + rev efficiency r_2202_iso1_enzyme [cytoplasm] | several | 6.2.1.3 | FAA4 | 22345606
fatty-acid--CoA ligase (hexadecanoate), lipid particle (iso2) | coenzyme A [lipid particle] + ATP [lipid particle] + palmitate [lipid particle] => diphosphate [lipid particle] + AMP [lipid particle] + palmitoyl-CoA [lipid particle] + flux forward coupling for R_r_2202 [cytoplasm] + fwd efficiency r_2202_iso2_enzyme [cytoplasm] | several | 6.2.1.3 | FAA1 | 22345606
fatty-acid--CoA ligase (hexadecanoate), lipid particle (rev) (iso2) | diphosphate [lipid particle] + AMP [lipid particle] + palmitoyl-CoA [lipid particle] => coenzyme A [lipid particle] + ATP [lipid particle] + palmitate [lipid particle] + flux reverse coupling for R_r_2202 [cytoplasm] + rev efficiency r_2202_iso2_enzyme [cytoplasm] | several | 6.2.1.3 | FAA1 | 22345606
fatty-acid--CoA ligase (octadecanoate), lipid particle (iso1) | coenzyme A [lipid particle] + ATP [lipid particle] + stearate [lipid particle] => diphosphate [lipid particle] + AMP [lipid particle] + stearoyl-CoA [lipid particle] + flux forward coupling for R_r_2204 [cytoplasm] + fwd efficiency r_2204_iso1_enzyme [cytoplasm] | several | 6.2.1.3 | FAA4 | 22345606
fatty-acid--CoA ligase (octadecanoate), lipid particle (rev) (iso1) | diphosphate [lipid particle] + AMP [lipid particle] + stearoyl-CoA [lipid particle] => coenzyme A [lipid particle] + ATP [lipid particle] + stearate [lipid particle] + flux reverse coupling for R_r_2204 [cytoplasm] + rev efficiency r_2204_iso1_enzyme [cytoplasm] | several | 6.2.1.3 | FAA4 | 22345606
fatty-acid--CoA ligase (octadecanoate), lipid particle (iso2) | coenzyme A [lipid particle] + ATP [lipid particle] + stearate [lipid particle] => diphosphate [lipid particle] + AMP [lipid particle] + stearoyl-CoA [lipid particle] + flux forward coupling for R_r_2204 [cytoplasm] + fwd efficiency r_2204_iso2_enzyme [cytoplasm] | several | 6.2.1.3 | FAA1 | 22345606
fatty-acid--CoA ligase (octadecanoate), lipid particle (rev) (iso2) | diphosphate [lipid particle] + AMP [lipid particle] + stearoyl-CoA [lipid particle] => coenzyme A [lipid particle] + ATP [lipid particle] + stearate [lipid particle] + flux reverse coupling for R_r_2204 [cytoplasm] + rev efficiency r_2204_iso2_enzyme [cytoplasm] | several | 6.2.1.3 | FAA1 | 22345606
fatty-acid--CoA ligase (octadecenoate), lipid particle (iso1) | coenzyme A [lipid particle] + ATP [lipid particle] + oleate [lipid particle] => diphosphate [lipid particle] + AMP [lipid particle] + oleoyl-CoA [lipid particle] + flux forward coupling for R_r_2205 [cytoplasm] + fwd efficiency r_2205_iso1_enzyme [cytoplasm] | several | 6.2.1.3 | FAA4 | 22345606
fatty-acid--CoA ligase (octadecenoate), lipid particle (rev) (iso1) | diphosphate [lipid particle] + AMP [lipid particle] + oleoyl-CoA [lipid particle] => coenzyme A [lipid particle] + ATP [lipid particle] + oleate [lipid particle] + flux reverse coupling for R_r_2205 [cytoplasm] + rev efficiency r_2205_iso1_enzyme [cytoplasm] | several | 6.2.1.3 | FAA4 | 22345606
fatty-acid--CoA ligase (octadecenoate), lipid particle (iso2) | coenzyme A [lipid particle] + ATP [lipid particle] + oleate [lipid particle] => diphosphate [lipid particle] + AMP [lipid particle] + oleoyl-CoA [lipid particle] + flux forward coupling for R_r_2205 [cytoplasm] + fwd efficiency r_2205_iso2_enzyme [cytoplasm] | several | 6.2.1.3 | FAA1 | 22345606
fatty-acid--CoA ligase (octadecenoate), lipid particle (rev) (iso2) | diphosphate [lipid particle] + AMP [lipid particle] + oleoyl-CoA [lipid particle] => coenzyme A [lipid particle] + ATP [lipid particle] + oleate [lipid particle] + flux reverse coupling for R_r_2205 [cytoplasm] + rev efficiency r_2205_iso2_enzyme [cytoplasm] | several | 6.2.1.3 | FAA1 | 22345606

Genes: HTD2, OAR1, CEM1, BPL1, ACC1, HFA1, FAA2, MCT1, FAS1, FAS2, FAA1, FAA3, FAT1, FAA4